Path2Models BMID000000141389: Carbon fixation in photosynthetic organisms
Organism: Desulfurispirillum indicum (strain ATCC BAA-1389 / S5)
20 reactions and 27 genes.
The model assigns no subsystems; reactions are grouped by the KEGG pathway of their KEGG reaction, so a group may be only a fragment of its pathway. Arrows are two-way because the pipeline did not curate directions.

1. D-fructose-1,6-bisphosphate D-glyceraldehyde-3-phosphate-lyase (glycerone-phosphate-forming) (MNXR2184_i), EC 4.1.2.13
   D-fructofuranose 1,6-bisphosphate(4-) <-> D-glyceraldehyde 3-phosphate + glycerone phosphate  (intracellular)
   Genes: Selin_0599 or MetaCyc_GHGZ_609_MONOMER
   KEGG R01068, R01070

2. D-glyceraldehyde-3-phosphate:NAD+ oxidoreductase (phosphorylating) (MNXR2549_i), EC 1.2.1.12, 1.2.1.13, 1.2.1.59
   H(+) + NADH(2-) + 3-phosphonato-D-glyceroyl phosphate(4-) <-> D-glyceraldehyde 3-phosphate + NAD(+) + phosphate  (intracellular)
   Genes: Selin_2242 or MetaCyc_GHGZ_2290_MONOMER
   KEGG R01061

3. D-glyceraldehyde-3-phosphate aldose-ketose-isomerase (MNXR5115_i), EC 5.3.1.1
   glycerone phosphate <-> D-glyceraldehyde 3-phosphate  (intracellular)
   Genes: Selin_0130 or MetaCyc_GHGZ_131_MONOMER
   KEGG R01015

4. Sedoheptulose-7-phosphate:D-glyceraldehyde-3-phosphate glycolaldehyde transferase (MNXR56324_i), EC 2.2.1.1
   sedoheptulose 7-phosphate(2-) + D-glyceraldehyde 3-phosphate <-> D-xylulose 5-phosphate(2-) + D-ribose 5-phosphate  (intracellular)
   Genes: Selin_1751 or MetaCyc_GHGZ_1790_MONOMER
   KEGG R01641

5. D-ribose-5-phosphate aldose-ketose-isomerase (MNXR55894_i), EC 5.3.1.20, 5.3.1.6
   D-ribulose 5-phosphate(2-) <-> D-ribose 5-phosphate  (intracellular)
   Genes: Selin_0459 or MetaCyc_GHGZ_468_MONOMER
   KEGG R01056

6. D-Ribulose-5-phosphate 3-epimerase (MNXR4653_i), EC 5.1.3.1
   D-xylulose 5-phosphate(2-) <-> D-ribulose 5-phosphate(2-)  (intracellular)
   Genes: Selin_1184 or MetaCyc_GHGZ_1213_MONOMER
   KEGG R01529

7. D-Fructose 6-phosphate:D-glyceraldehyde-3-phosphate glycolaldehyde transferase (MNXR35646_i), EC 2.2.1.1
   D-xylulose 5-phosphate(2-) + D-erythrose 4-phosphate(2-) <-> D-glyceraldehyde 3-phosphate + beta-D-fructofuranose 6-phosphate(2-)  (intracellular)
   Genes: Selin_1751 or MetaCyc_GHGZ_1790_MONOMER
   KEGG R01067, R01830

8. D-glyceraldehyde-3-phosphate:NADP+ oxidoreductase (phosphorylating) (MNXR2550_i), EC 1.2.1.13, 1.2.1.59
   H(+) + 3-phosphonato-D-glyceroyl phosphate(4-) + NADPH <-> NADP(+) + D-glyceraldehyde 3-phosphate + phosphate  (intracellular)
   Genes: Selin_2242
   KEGG R01063

9. (S)-Malate:NADP+ oxidoreductase(oxaloacetate-decarboxylating) (MNXR3471_i), EC 1.1.1.38, 1.1.1.39, 1.1.1.40, 4.1.1.3
   CO(2) + pyruvate + NADPH <-> NADP(+) + (S)-malate  (intracellular)
   Genes: Selin_0305 or MetaCyc_GHGZ_310_MONOMER
   KEGG R00216

10. (S)-malate:NAD+ oxidoreductase (MNXR3464_i), EC 1.1.1.299, 1.1.1.37, 1.1.1.38
   H(+) + NADH(2-) + oxaloacetate <-> NAD(+) + (S)-malate  (intracellular)
   Genes: Selin_2133 or MetaCyc_GHGZ_2181_MONOMER
   KEGG R00342

11. (S)-malate:NAD+ oxidoreductase (decarboxylating) (MNXR3470_i), EC 1.1.1.38, 1.1.1.39, 1.1.1.40, 4.1.1.3
   NAD(+) + (S)-malate <-> NADH(2-) + CO(2) + pyruvate  (intracellular)
   Genes: Selin_0305 or MetaCyc_GHGZ_310_MONOMER
   KEGG R00214

12. ATP:oxaloacetate carboxy-lyase (transphosphorylating;phosphoenolpyruvate-forming) (MNXR4383_i), EC 4.1.1.49
   CO(2) + ADP + phosphoenolpyruvate <-> ATP + oxaloacetate  (intracellular)
   Genes: Selin_0450 or MetaCyc_GHGZ_456_MONOMER
   KEGG R00341

13. L-Aspartate:2-oxoglutarate aminotransferase (MNXR32641_i), EC 2.6.1.1
   oxaloacetate + L-glutamate <-> 2-oxoglutarate + L-aspartate(1-)  (intracellular)
   Genes: Selin_0632 or Selin_2265
   KEGG R00355

14. L-Alanine:2-oxoglutarate aminotransferase (MNXR32635_i), EC 2.6.1.2
   pyruvate + L-glutamate <-> 2-oxoglutarate + L-alanine zwitterion  (intracellular)
   Genes: Selin_2265 or Selin_0632
   KEGG R00258

15. phosphate:oxaloacetate carboxy-lyase (adding phosphate;phosphoenolpyruvate-forming) (MNXR4381_i), EC 4.1.1.31
   H(+) + oxaloacetate + phosphate <-> CO(2) + H2O + phosphoenolpyruvate  (intracellular)
   Genes: Selin_0450
   KEGG R00345

16. ATP:pyruvate,phosphate phosphotransferase (MNXR4389_i), EC 2.7.9.1
   pyruvate + ATP + phosphate <-> H(+) + diphosphate(3-) + AMP + phosphoenolpyruvate  (intracellular)
   Genes: Selin_0781 or MetaCyc_GHGZ_798_MONOMER
   KEGG R00206

17. (S)-malate:NADP+ oxidoreductase (MNXR3468_i), EC 1.1.1.299, 1.1.1.82
   H(+) + oxaloacetate + NADPH <-> NADP(+) + (S)-malate  (intracellular)
   Genes: Selin_2133
   KEGG R00343

18. D-Fructose-1,6-bisphosphate 1-phosphohydrolase (MNXR39683_i), EC 3.1.3.11
   H2O + D-fructofuranose 1,6-bisphosphate(4-) <-> beta-D-fructofuranose 6-phosphate(2-) + phosphate  (intracellular)
   Genes: Selin_1749 or Selin_0862 or MetaCyc_GHGZ_1788_MONOMER
   KEGG R00762, R04780

19. Sedoheptulose 1,7-bisphosphate D-glyceraldehyde-3-phosphate-lyase (MNXR2186_i), EC 4.1.2.-, 4.1.2.13
   D-erythrose 4-phosphate(2-) + glycerone phosphate <-> sedoheptulose 1,7-bisphosphate(4-)  (intracellular)
   Genes: Selin_0599
   KEGG R01829

20. ATP:3-phospho-D-glycerate 1-phosphotransferase (MNXR4189_i), EC 2.7.2.3
   3-phosphonato-D-glyceroyl phosphate(4-) + ADP <-> 3-phospho-D-glycerate + ATP  (intracellular)
   Genes: Selin_2243 or MetaCyc_GHGZ_2291_MONOMER
   KEGG R01512